Glycolysis / Gluconeogenesis - Methylomonas sp. EFPC1
KEGG pathway meep00010
Organism: Methylomonas sp. EFPC1 (Prokaryotes > Bacteria > other Gammaproteobacteria > Methylomonas)
Projected from a reference pathway through KEGG orthologs, so not all of it need apply to this organism.
Only part of this genome's gene assignments is listed here.
Class: Metabolism > Carbohydrate metabolism

## Pyruvate oxidation, pyruvate => acetyl-CoA (module M00307, complete in this genome)
Step 1: Pyruvate + Thiamin diphosphate => 2-(alpha-Hydroxyethyl)thiamine diphosphate. Pyruvate + Thiamin diphosphate <=> 2-(alpha-Hydroxyethyl)thiamine diphosphate + CO2 (R00014, EC 1.2.4.1). Catalysed by pyruvate dehydrogenase E1 component: aceE (JWZ98_21140).
Step 2: 2-(alpha-Hydroxyethyl)thiamine diphosphate + Enzyme N6-(lipoyl)lysine <=> [Dihydrolipoyllysine-residue acetyltransferase] S-acetyldihydrolipoyllysine + Thiamin diphosphate (R03270, EC 1.2.4.1). Catalysed by pyruvate dehydrogenase E1 component: aceE.
Step 3: [Dihydrolipoyllysine-residue acetyltransferase] S-acetyldihydrolipoyllysine <=> Acetyl-CoA + Enzyme N6-(dihydrolipoyl)lysine. Acetyl-CoA + Enzyme N6-(dihydrolipoyl)lysine <=> CoA + [Dihydrolipoyllysine-residue acetyltransferase] S-acetyldihydrolipoyllysine (R02569, EC 2.3.1.12). Catalysed by pyruvate dehydrogenase E2 component (dihydrolipoyllysine-residue acetyltransferase): aceF (JWZ98_21145).
- Alternative to steps 1-3: Pyruvate => Acetyl-CoA. Pyruvate + CoA + NAD+ <=> Acetyl-CoA + CO2 + NADH + H+ (R00209, EC 1.2.1.104). Catalysed by pyruvate dehydrogenase E1 component: aceE; dihydrolipoyl dehydrogenase: lpdA (JWZ98_21165); pyruvate dehydrogenase E2 component (dihydrolipoyllysine-residue acetyltransferase): aceF. Alternatively: 2 Reduced ferredoxin + Acetyl-CoA + CO2 + 2 H+ <=> 2 Oxidized ferredoxin + Pyruvate + CoA (R01196, EC 1.2.7.1). Catalysed by pyruvate-ferredoxin/flavodoxin oxidoreductase: nifJ (JWZ98_14900). Alternatively: Pyruvate + CoA + Oxidized flavodoxin <=> Acetyl-CoA + CO2 + Reduced flavodoxin (R10866, EC 1.2.8.1). Catalysed by pyruvate-ferredoxin/flavodoxin oxidoreductase: nifJ.
Step 4: Enzyme N6-(dihydrolipoyl)lysine <=> Enzyme N6-(lipoyl)lysine. Enzyme N6-(dihydrolipoyl)lysine + NAD+ <=> Enzyme N6-(lipoyl)lysine + NADH + H+ (R07618, EC 1.8.1.4). Catalysed by dihydrolipoyl dehydrogenase: lpdA.

## Glycolysis, core module involving three-carbon compounds (module M00002, complete in this genome)
Step 1: Glycerone phosphate <=> D-Glyceraldehyde 3-phosphate. D-Glyceraldehyde 3-phosphate <=> Glycerone phosphate (R01015, EC 5.3.1.1). Catalysed by triosephosphate isomerase (TIM): JWZ98_16765.
Step 2: D-Glyceraldehyde 3-phosphate <=> 3-Phospho-D-glyceroyl phosphate. D-Glyceraldehyde 3-phosphate + Orthophosphate + NAD+ <=> 3-Phospho-D-glyceroyl phosphate + NADH + H+ (R01061, EC 1.2.1.12). Catalysed by glyceraldehyde 3-phosphate dehydrogenase (phosphorylating): JWZ98_04065, gap (JWZ98_06585).
Step 3: 3-Phospho-D-glyceroyl phosphate <=> 3-Phospho-D-glycerate. Reaction R01512.
Step 4: 3-Phospho-D-glycerate <=> 2-Phospho-D-glycerate. Reaction R01518.
Step 5: 2-Phospho-D-glycerate <=> Phosphoenolpyruvate. 2-Phospho-D-glycerate <=> Phosphoenolpyruvate + H2O (R00658, EC 4.2.1.11). Catalysed by enolase 1/2/3: eno (JWZ98_05230).
Step 6: Phosphoenolpyruvate => Pyruvate. ATP + Pyruvate <=> ADP + Phosphoenolpyruvate (R00200, EC 2.7.1.40). Catalysed by pyruvate kinase: pyk (JWZ98_06590).

## Glycolysis (Embden-Meyerhof pathway), glucose => pyruvate (module M00001, partly present)
Step 1: alpha-D-Glucose => alpha-D-Glucose 6-phosphate. ATP + alpha-D-Glucose <=> ADP + alpha-D-Glucose 6-phosphate (R01786, EC 2.7.1.2). Catalysed by glucokinase: glk (JWZ98_02340).
Step 2: alpha-D-Glucose 6-phosphate <=> D-Fructose 6-phosphate (R13199, EC 5.3.1.9). Catalysed by glucose-6-phosphate isomerase: pgi (JWZ98_01610).
Step 3: D-Fructose 6-phosphate => D-Fructose 1,6-bisphosphate. Reaction R00756 or R05805.
Step 4: D-Fructose 1,6-bisphosphate <=> Glycerone phosphate + D-Glyceraldehyde 3-phosphate (R01068, EC 4.1.2.13). Catalysed by fructose-bisphosphate aldolase, class II: fbaA (JWZ98_20430).
Step 5: Glycerone phosphate <=> D-Glyceraldehyde 3-phosphate. Reaction R01015 (JWZ98_16765), as in step 1 of module M00002.
Step 6: D-Glyceraldehyde 3-phosphate <=> 3-Phospho-D-glyceroyl phosphate. Reaction R01061 (JWZ98_04065, gap), as in step 2 of module M00002.
Step 7: 3-Phospho-D-glyceroyl phosphate <=> 3-Phospho-D-glycerate. Reaction R01512.
Step 8: 3-Phospho-D-glycerate <=> 2-Phospho-D-glycerate. Reaction R01518.
Step 9: 2-Phospho-D-glycerate <=> Phosphoenolpyruvate. Reaction R00658 (eno), as in step 5 of module M00002.
Step 10: Phosphoenolpyruvate => Pyruvate. Reaction R00200 (pyk), as in step 6 of module M00002.

## Further reactions
- beta-D-Glucose => beta-D-Glucose 6-phosphate. ATP + beta-D-Glucose <=> ADP + beta-D-Glucose 6-phosphate (R01600, EC 2.7.1.2). Catalysed by glucokinase: glk.
- alpha-D-Glucose 6-phosphate <=> beta-D-Glucose 6-phosphate (R02739, EC 5.3.1.9). Catalysed by glucose-6-phosphate isomerase: pgi.
- alpha-D-Glucose 6-phosphate <=> beta-D-Fructose 6-phosphate (R02740, EC 5.3.1.9). Catalysed by glucose-6-phosphate isomerase: pgi.
- Pyruvate <=> Phosphoenolpyruvate. ATP + Pyruvate + H2O <=> AMP + Phosphoenolpyruvate + Orthophosphate (R00199, EC 2.7.9.2). Catalysed by pyruvate, water dikinase: ppsA (JWZ98_07335).
- Acetate => Acetyl-CoA. ATP + Acetate + CoA <=> AMP + Diphosphate + Acetyl-CoA (R00235, EC 6.2.1.1). Catalysed by acetyl-CoA synthetase: acs (JWZ98_12280).

## Modules complete in this genome
- Glycolysis, core module involving three-carbon compounds (M00002)
- Pyruvate oxidation, pyruvate => acetyl-CoA (M00307)
